# Ribosome - Vibrio vulnificus YJ016
KEGG pathway vvy03010
Organism: Vibrio vulnificus YJ016 (Prokaryotes > Bacteria > other Gammaproteobacteria > Vibrio)
Derived from the reference map by orthology, which does not show that the pathway is active here.
Class: Genetic Information Processing > Translation

[Genes]
VV1300: ribosomal protein S1 [K02945]
VV2557: ribosomal protein S2 [K02967]
VV0381: ribosomal protein S3 [K02982]
VV0398: ribosomal protein S4 [K02986]
VV0392: ribosomal protein S5 [K02988]
VV2984: ribosomal protein S6 [K02990]
VV3031: ribosomal protein S7 [K02992]
VV0389: ribosomal protein S8 [K02994]
VV0595: ribosomal protein S9 [K02996]
VV0374: ribosomal protein S10 [K02946]
VV0397: ribosomal protein S11 [K02948]
VV3032: ribosomal protein S12 [K02950]
VV0396: ribosomal protein S13 [K02952]
VV0388: ribosomal protein S14 [K02954]
VV2705: ribosomal protein S15 [K02956]
VV2788: ribosomal protein S16 [K02959]
VV0384: ribosomal protein S17 [K02961]
VV2982: ribosomal protein S18 [K02963]
VV0379: ribosomal protein S19 [K02965]
VV0684: ribosomal protein S20 [K02968]
VV0564: ribosomal protein S21 [K02970]
VV3162: ribosomal protein L1 [K02863]
VV0378: ribosomal protein L2 [K02886]
VV0375: ribosomal protein L3 [K02906]
VV0376: ribosomal protein L4 [K02926]
VV0387: ribosomal protein L5 [K02931]
VV0390: ribosomal protein L6 [K02933]
VV3160: ribosomal protein L7/L12 [K02935]
VV2981: ribosomal protein L9 [K02939]
VV3161: ribosomal protein L10 [K02864]
VV3163: ribosomal protein L11 [K02867]
VV0594: ribosomal protein L13 [K02871]
VV0385: ribosomal protein L14 [K02874]
VV0394: ribosomal protein L15 [K02876]
VV0382: ribosomal protein L16/L10E [K02878]
VV0400: ribosomal protein L17 [K02879]
VV0391: ribosomal protein L18 [K02881]
VV2785: ribosomal protein L19 [K02884]
VV1942: ribosomal protein L20 [K02887]
VV0470: ribosomal protein L21 [K02888]
VV0380: ribosomal protein L22 [K02890]
VV0377: ribosomal protein L23 [K02892]
VV0386: ribosomal protein L24 [K02895]
VV1420: ribosomal protein L25 [K02897]
VV0471: ribosomal protein L27 [K02899]
VV0286: ribosomal protein L28 [K02902]
VV0383: ribosomal protein L29 [K02904]
VV0393: ribosomal protein L30/L7E [K02907]
VV3011: ribosomal protein L31 [K02909]
VV2570: ribosomal protein L31 [K02909]
VV1271: ribosomal protein L32 [K02911]
VV0287: ribosomal protein L33 [K02913]
VV0005: ribosomal protein L34 [K02914]
VV1943: ribosomal protein L35 [K02916]
VV2569: ribosomal protein L36 [K02919]
rRNA-16Si: 16S ribosomal RNA [K01977]
rRNA-16Sc: 16S ribosomal RNA [K01977]
rRNA-16Sa: 16S ribosomal RNA [K01977]
rRNA-16Sb: 16S ribosomal RNA [K01977]
rRNA-16Se: 16S ribosomal RNA [K01977]
rRNA-16Sh: 16S ribosomal RNA [K01977]
rRNA-16Sg: 16S ribosomal RNA [K01977]
rRNA-16Sj: 16S ribosomal RNA [K01977]
rRNA-16Sf: 16S ribosomal RNA [K01977]
rRNA-23Sg: 23S ribosomal RNA [K01980]
rRNA-23Se: 23S ribosomal RNA [K01980]
rRNA-23Si: 23S ribosomal RNA [K01980]
rRNA-23Sb: 23S ribosomal RNA [K01980]
rRNA-23Sa: 23S ribosomal RNA [K01980]
rRNA-23Sc: 23S ribosomal RNA [K01980]
rRNA-23Sf: 23S ribosomal RNA [K01980]
rRNA-23Sh: 23S ribosomal RNA [K01980]
rRNA-23Sj: 23S ribosomal RNA [K01980]
rRNA-5Sa: 5S ribosomal RNA [K01985]
rRNA-5Si: 5S ribosomal RNA [K01985]
rRNA-5Sf: 5S ribosomal RNA [K01985]
rRNA-5Sj: 5S ribosomal RNA [K01985]
rRNA-5Sb: 5S ribosomal RNA [K01985]
rRNA-5Sh: 5S ribosomal RNA [K01985]
rRNA-5Se: 5S ribosomal RNA [K01985]
rRNA-5Ssc: 5S ribosomal RNA [K01985]
rRNA-5Sg: 5S ribosomal RNA [K01985]
rRNA-5Sd: 5S ribosomal RNA [K01985]
